29466.0 (lanl/friendlyNets): Biotin metabolism
Organism: Veillonella parvula
7 reactions and 5 genes.
The model file names no subsystems; reactions are grouped by the subsystem or pathway that their identifiers have in BiGG, VMH, KEGG or MetaCyc, so a group may be only a fragment of its pathway.

1. Biotin:CoA ligase (AMP-forming) (rxn00792_c0), EC 6.2.1.11, 6.3.4.10, 6.3.4.11
   BIOT + ATP => PPi + Biotinyl-5-AMP  (cytosol)
   Genes: WP_008715815.1

2. Biotinyl-5'-AMP:apo-[carboxylase] ligase (AMP-forming) (rxn06864_c0), EC 6.3.4.10, 6.3.4.11, 6.3.4.15
   Biotinyl-5-AMP + Apo-[carboxylase] <=> AMP + H+ + Holo-[carboxylase]  (cytosol)
   Genes: WP_008715815.1

3. 6-Carboxyhyxanoate:CoA ligase (AMP-forming) (rxn02296_c0), EC 6.2.1.14
   Pimelate + ATP + CoA => Pimeloyl-CoA + PPi + AMP + H+  (cytosol)
   Genes: WP_004695984.1

4. 6-Carboxyhexanoyl-CoA:L-alanine C-carboxyhexanoyltransferase (decarboxylating) (rxn02297_c0), EC 2.3.1.47
   L-Alanine + H+ + Pimeloyl-CoA => CoA + CO2 + 8-Amino-7-oxononanoate  (cytosol)
   Genes: WP_077708467.1

5. S-Adenosyl-L-methionine:8-amino-7-oxononanoate aminotransferase (rxn02312_c0), EC 2.6.1.62
   8-Amino-7-oxononanoate + S-Adenosyl-L-methionine <=> 7-8-Diaminononanoate + S-Adenosyl-4-methylthio-2-oxobutanoate  (cytosol)
   Genes: WP_077708029.1

6. 7,8-Diaminononanoate:carbon-dioxide cyclo-ligase (rxn02277_c0), EC 6.3.3.3
   ATP + CO2 + 7-8-Diaminononanoate => Dethiobiotin + ADP + Phosphate + 3 H+  (cytosol)
   Genes: WP_077708028.1

7. RXN-11484 (rxn21864_c0), EC 2.3.1.47
   7-Hydroxy-7-oxoheptanoyl-[acyl-carrier protein] + L-Alanine + H+ => CO2 + 8-Amino-7-oxononanoate + ACP  (cytosol)
   Genes: WP_077708467.1